A KEGG organism pathway
Organism: Vibrio cidicii (Prokaryotes > Bacteria > other Gammaproteobacteria > Vibrio)
Genes are placed on KEGG's reference pathway by orthology. The organism may not use every step.
Only part of this genome's gene assignments is listed here.

Reaction sequence 1 (genes listed for only part of it):
Step 1: Palmitoyl-CoA => trans-Hexadec-2-enoyl-CoA. Reaction R01279.
Step 2: trans-Hexadec-2-enoyl-CoA <=> (S)-3-Hydroxyhexadecanoyl-CoA. (S)-3-Hydroxyhexadecanoyl-CoA <=> trans-Hexadec-2-enoyl-CoA + H2O (R04738, EC 4.2.1.17). Catalysed by 3-hydroxyacyl-CoA dehydrogenase / enoyl-CoA hydratase / 3-hydroxybutyryl-CoA epimerase: fadJ (ACSEYT_04190); 3-hydroxyacyl-CoA dehydrogenase / enoyl-CoA hydratase / 3-hydroxybutyryl-CoA epimerase / enoyl-CoA isomerase: fadB (ACSEYT_00105).
Step 3: (S)-3-Hydroxyhexadecanoyl-CoA <=> 3-Oxopalmitoyl-CoA. (S)-3-Hydroxyhexadecanoyl-CoA + NAD+ <=> 3-Oxopalmitoyl-CoA + NADH + H+ (R04737, EC 1.1.1.35). Catalysed by 3-hydroxyacyl-CoA dehydrogenase / enoyl-CoA hydratase / 3-hydroxybutyryl-CoA epimerase: fadJ; 3-hydroxyacyl-CoA dehydrogenase / enoyl-CoA hydratase / 3-hydroxybutyryl-CoA epimerase / enoyl-CoA isomerase: fadB.
Step 4: 3-Oxopalmitoyl-CoA <=> Tetradecanoyl-CoA + Acetyl-CoA. Tetradecanoyl-CoA + Acetyl-CoA <=> CoA + 3-Oxopalmitoyl-CoA (R03991, EC 2.3.1.16). Catalysed by acetyl-CoA acyltransferase: fadA (ACSEYT_00100), fadI (ACSEYT_04185).
Step 5: Tetradecanoyl-CoA => trans-Tetradec-2-enoyl-CoA. Reaction R03990.
Step 6: trans-Tetradec-2-enoyl-CoA <=> (S)-3-Hydroxytetradecanoyl-CoA. (S)-3-Hydroxytetradecanoyl-CoA <=> trans-Tetradec-2-enoyl-CoA + H2O (R04740, EC 4.2.1.17). Catalysed by 3-hydroxyacyl-CoA dehydrogenase / enoyl-CoA hydratase / 3-hydroxybutyryl-CoA epimerase: fadJ; 3-hydroxyacyl-CoA dehydrogenase / enoyl-CoA hydratase / 3-hydroxybutyryl-CoA epimerase / enoyl-CoA isomerase: fadB.
Step 7: (S)-3-Hydroxytetradecanoyl-CoA <=> 3-Oxotetradecanoyl-CoA. (S)-3-Hydroxytetradecanoyl-CoA + NAD+ <=> 3-Oxotetradecanoyl-CoA + NADH (R04739, EC 1.1.1.35). Catalysed by 3-hydroxyacyl-CoA dehydrogenase / enoyl-CoA hydratase / 3-hydroxybutyryl-CoA epimerase: fadJ; 3-hydroxyacyl-CoA dehydrogenase / enoyl-CoA hydratase / 3-hydroxybutyryl-CoA epimerase / enoyl-CoA isomerase: fadB.
Step 8: 3-Oxotetradecanoyl-CoA <=> Lauroyl-CoA + Acetyl-CoA. Lauroyl-CoA + Acetyl-CoA <=> CoA + 3-Oxotetradecanoyl-CoA (R03858, EC 2.3.1.16). Catalysed by acetyl-CoA acyltransferase: fadA, fadI.
Step 9: Lauroyl-CoA => 2-trans-Dodecenoyl-CoA. Reaction R03857.
Step 10: 2-trans-Dodecenoyl-CoA <=> (S)-3-Hydroxydodecanoyl-CoA. (S)-3-Hydroxydodecanoyl-CoA <=> 2-trans-Dodecenoyl-CoA + H2O (R04170, EC 4.2.1.17). Catalysed by 3-hydroxyacyl-CoA dehydrogenase / enoyl-CoA hydratase / 3-hydroxybutyryl-CoA epimerase: fadJ; 3-hydroxyacyl-CoA dehydrogenase / enoyl-CoA hydratase / 3-hydroxybutyryl-CoA epimerase / enoyl-CoA isomerase: fadB.
Step 11: (S)-3-Hydroxydodecanoyl-CoA <=> 3-Oxododecanoyl-CoA. (S)-3-Hydroxydodecanoyl-CoA + NAD+ <=> 3-Oxododecanoyl-CoA + NADH + H+ (R04741, EC 1.1.1.35). Catalysed by 3-hydroxyacyl-CoA dehydrogenase / enoyl-CoA hydratase / 3-hydroxybutyryl-CoA epimerase: fadJ; 3-hydroxyacyl-CoA dehydrogenase / enoyl-CoA hydratase / 3-hydroxybutyryl-CoA epimerase / enoyl-CoA isomerase: fadB.
Step 12: 3-Oxododecanoyl-CoA <=> Decanoyl-CoA + Acetyl-CoA. Decanoyl-CoA + Acetyl-CoA <=> CoA + 3-Oxododecanoyl-CoA (R04742, EC 2.3.1.16). Catalysed by acetyl-CoA acyltransferase: fadA, fadI.
Step 13: Decanoyl-CoA => trans-Dec-2-enoyl-CoA. Reaction R04754.
Step 14: trans-Dec-2-enoyl-CoA <=> (S)-Hydroxydecanoyl-CoA. (S)-Hydroxydecanoyl-CoA <=> trans-Dec-2-enoyl-CoA + H2O (R04744, EC 4.2.1.17). Catalysed by 3-hydroxyacyl-CoA dehydrogenase / enoyl-CoA hydratase / 3-hydroxybutyryl-CoA epimerase: fadJ; 3-hydroxyacyl-CoA dehydrogenase / enoyl-CoA hydratase / 3-hydroxybutyryl-CoA epimerase / enoyl-CoA isomerase: fadB.
Step 15: (S)-Hydroxydecanoyl-CoA <=> 3-Oxodecanoyl-CoA. Reaction R04743.
Step 16: 3-Oxodecanoyl-CoA <=> Octanoyl-CoA + Acetyl-CoA. Octanoyl-CoA + Acetyl-CoA <=> CoA + 3-Oxodecanoyl-CoA (R03778, EC 2.3.1.16). Catalysed by acetyl-CoA acyltransferase: fadA, fadI.
Step 17: Octanoyl-CoA => trans-Oct-2-enoyl-CoA. Reaction R03777.
Step 18: trans-Oct-2-enoyl-CoA <=> (S)-3-Hydroxyoctanoyl-CoA. (S)-3-Hydroxyoctanoyl-CoA <=> trans-Oct-2-enoyl-CoA + H2O (R04746, EC 4.2.1.17). Catalysed by 3-hydroxyacyl-CoA dehydrogenase / enoyl-CoA hydratase / 3-hydroxybutyryl-CoA epimerase: fadJ; 3-hydroxyacyl-CoA dehydrogenase / enoyl-CoA hydratase / 3-hydroxybutyryl-CoA epimerase / enoyl-CoA isomerase: fadB.
Step 19: (S)-3-Hydroxyoctanoyl-CoA <=> 3-Oxooctanoyl-CoA. (S)-3-Hydroxyoctanoyl-CoA + NAD+ <=> 3-Oxooctanoyl-CoA + NADH + H+ (R04745, EC 1.1.1.35). Catalysed by 3-hydroxyacyl-CoA dehydrogenase / enoyl-CoA hydratase / 3-hydroxybutyryl-CoA epimerase: fadJ; 3-hydroxyacyl-CoA dehydrogenase / enoyl-CoA hydratase / 3-hydroxybutyryl-CoA epimerase / enoyl-CoA isomerase: fadB.
Step 20: 3-Oxooctanoyl-CoA <=> Hexanoyl-CoA + Acetyl-CoA. Hexanoyl-CoA + Acetyl-CoA <=> CoA + 3-Oxooctanoyl-CoA (R04747, EC 2.3.1.16). Catalysed by acetyl-CoA acyltransferase: fadA, fadI.
Step 21: Hexanoyl-CoA => trans-Hex-2-enoyl-CoA. Reaction R04751.
Step 22: trans-Hex-2-enoyl-CoA <=> (S)-Hydroxyhexanoyl-CoA. (S)-Hydroxyhexanoyl-CoA <=> trans-Hex-2-enoyl-CoA + H2O (R04749, EC 4.2.1.17). Catalysed by 3-hydroxyacyl-CoA dehydrogenase / enoyl-CoA hydratase / 3-hydroxybutyryl-CoA epimerase: fadJ; 3-hydroxyacyl-CoA dehydrogenase / enoyl-CoA hydratase / 3-hydroxybutyryl-CoA epimerase / enoyl-CoA isomerase: fadB.
Step 23: (S)-Hydroxyhexanoyl-CoA <=> 3-Oxohexanoyl-CoA. (S)-Hydroxyhexanoyl-CoA + NAD+ <=> 3-Oxohexanoyl-CoA + NADH + H+ (R04748, EC 1.1.1.35). Catalysed by 3-hydroxyacyl-CoA dehydrogenase / enoyl-CoA hydratase / 3-hydroxybutyryl-CoA epimerase: fadJ; 3-hydroxyacyl-CoA dehydrogenase / enoyl-CoA hydratase / 3-hydroxybutyryl-CoA epimerase / enoyl-CoA isomerase: fadB.
Step 24: 3-Oxohexanoyl-CoA <=> Butanoyl-CoA + Acetyl-CoA. Acetyl-CoA + Butanoyl-CoA <=> CoA + 3-Oxohexanoyl-CoA (R01177, EC 2.3.1.16). Catalysed by acetyl-CoA acyltransferase: fadA, fadI.
Step 25: Butanoyl-CoA <=> Crotonoyl-CoA. Reaction R01175.
Step 26: Crotonoyl-CoA <=> (S)-3-Hydroxybutanoyl-CoA. (S)-3-Hydroxybutanoyl-CoA <=> Crotonoyl-CoA + H2O (R03026, EC 4.2.1.17). Catalysed by 3-hydroxyacyl-CoA dehydrogenase / enoyl-CoA hydratase / 3-hydroxybutyryl-CoA epimerase: fadJ; 3-hydroxyacyl-CoA dehydrogenase / enoyl-CoA hydratase / 3-hydroxybutyryl-CoA epimerase / enoyl-CoA isomerase: fadB.
Step 27: (S)-3-Hydroxybutanoyl-CoA <=> Acetoacetyl-CoA. (S)-3-Hydroxybutanoyl-CoA + NAD+ <=> Acetoacetyl-CoA + NADH + H+ (R01975, EC 1.1.1.35). Catalysed by 3-hydroxyacyl-CoA dehydrogenase / enoyl-CoA hydratase / 3-hydroxybutyryl-CoA epimerase: fadJ; 3-hydroxyacyl-CoA dehydrogenase / enoyl-CoA hydratase / 3-hydroxybutyryl-CoA epimerase / enoyl-CoA isomerase: fadB.
Step 28: Acetoacetyl-CoA <=> Acetyl-CoA. 2 Acetyl-CoA <=> CoA + Acetoacetyl-CoA (R00238, EC 2.3.1.16). Catalysed by acetyl-CoA acyltransferase: fadA, fadI.

Further reactions:
- Acetyl-[acyl-carrier protein] + Malonyl-[acyl-carrier protein] => Acetoacetyl-[acp]. Acetyl-[acyl-carrier protein] + Malonyl-[acyl-carrier protein] <=> Acetoacetyl-[acp] + CO2 + Acyl-carrier protein (R04355, EC 2.3.1.179, 2.3.1.41). Catalysed by 3-oxoacyl-[acyl-carrier-protein] synthase I: fabB (ACSEYT_04255); 3-oxoacyl-[acyl-carrier-protein] synthase II: fabF (ACSEYT_04930).
- (3R)-3-Hydroxybutanoyl-[acyl-carrier protein] => But-2-enoyl-[acyl-carrier protein]. (3R)-3-Hydroxybutanoyl-[acyl-carrier protein] <=> But-2-enoyl-[acyl-carrier protein] + H2O (R04428, EC 4.2.1.59). Catalysed by 3-hydroxyacyl-[acyl-carrier protein] dehydratase / trans-2-decenoyl-[acyl-carrier protein] isomerase: fabA (ACSEYT_07670).
- Butyryl-[acp] + Malonyl-[acyl-carrier protein] => 3-Oxohexanoyl-[acp]. Butyryl-[acp] + Malonyl-[acyl-carrier protein] <=> 3-Oxohexanoyl-[acp] + CO2 + Acyl-carrier protein (R04952, EC 2.3.1.179, 2.3.1.41). Catalysed by 3-oxoacyl-[acyl-carrier-protein] synthase I: fabB; 3-oxoacyl-[acyl-carrier-protein] synthase II: fabF.
- (3R)-3-Hydroxyhexanoyl-[acyl-carrier protein] => trans-Hex-2-enoyl-[acp]. (3R)-3-Hydroxyhexanoyl-[acyl-carrier protein] <=> trans-Hex-2-enoyl-[acp] + H2O (R04954, EC 4.2.1.59). Catalysed by 3-hydroxyacyl-[acyl-carrier protein] dehydratase / trans-2-decenoyl-[acyl-carrier protein] isomerase: fabA.
- Hexanoyl-[acp] + Malonyl-[acyl-carrier protein] => 3-Oxooctanoyl-[acp]. Hexanoyl-[acp] + Malonyl-[acyl-carrier protein] <=> 3-Oxooctanoyl-[acp] + CO2 + Acyl-carrier protein (R04957, EC 2.3.1.179, 2.3.1.41). Catalysed by 3-oxoacyl-[acyl-carrier-protein] synthase I: fabB; 3-oxoacyl-[acyl-carrier-protein] synthase II: fabF.
- (3R)-3-Hydroxyoctanoyl-[acyl-carrier protein] => trans-Oct-2-enoyl-[acp]. (3R)-3-Hydroxyoctanoyl-[acyl-carrier protein] <=> trans-Oct-2-enoyl-[acp] + H2O (R04537, EC 4.2.1.59). Catalysed by 3-hydroxyacyl-[acyl-carrier protein] dehydratase / trans-2-decenoyl-[acyl-carrier protein] isomerase: fabA.
- Octanoyl-[acp] + Malonyl-[acyl-carrier protein] => 3-Oxodecanoyl-[acp]. Octanoyl-[acp] + Malonyl-[acyl-carrier protein] <=> 3-Oxodecanoyl-[acp] + CO2 + Acyl-carrier protein (R04960, EC 2.3.1.179, 2.3.1.41). Catalysed by 3-oxoacyl-[acyl-carrier-protein] synthase I: fabB; 3-oxoacyl-[acyl-carrier-protein] synthase II: fabF.
- (3R)-3-Hydroxydecanoyl-[acyl-carrier protein] => trans-Dec-2-enoyl-[acp]. (3R)-3-Hydroxydecanoyl-[acyl-carrier protein] <=> trans-Dec-2-enoyl-[acp] + H2O (R04535, EC 4.2.1.59). Catalysed by 3-hydroxyacyl-[acyl-carrier protein] dehydratase / trans-2-decenoyl-[acyl-carrier protein] isomerase: fabA.
- Decanoyl-[acp] + Malonyl-[acyl-carrier protein] => 3-Oxododecanoyl-[acp]. Decanoyl-[acp] + Malonyl-[acyl-carrier protein] <=> 3-Oxododecanoyl-[acp] + CO2 + Acyl-carrier protein (R04963, EC 2.3.1.179, 2.3.1.41). Catalysed by 3-oxoacyl-[acyl-carrier-protein] synthase I: fabB; 3-oxoacyl-[acyl-carrier-protein] synthase II: fabF.
- (3R)-3-Hydroxydodecanoyl-[acyl-carrier protein] => trans-Dodec-2-enoyl-[acp]. (3R)-3-Hydroxydodecanoyl-[acyl-carrier protein] <=> trans-Dodec-2-enoyl-[acp] + H2O (R04965, EC 4.2.1.59). Catalysed by 3-hydroxyacyl-[acyl-carrier protein] dehydratase / trans-2-decenoyl-[acyl-carrier protein] isomerase: fabA.
- Dodecanoyl-[acyl-carrier protein] + Malonyl-[acyl-carrier protein] => 3-Oxotetradecanoyl-[acp]. Dodecanoyl-[acyl-carrier protein] + Malonyl-[acyl-carrier protein] <=> 3-Oxotetradecanoyl-[acp] + CO2 + Acyl-carrier protein (R04726, EC 2.3.1.179, 2.3.1.41). Catalysed by 3-oxoacyl-[acyl-carrier-protein] synthase I: fabB; 3-oxoacyl-[acyl-carrier-protein] synthase II: fabF.
- (3R)-3-Hydroxytetradecanoyl-[acyl-carrier protein] => trans-Tetradec-2-enoyl-[acp]. (3R)-3-Hydroxytetradecanoyl-[acyl-carrier protein] <=> trans-Tetradec-2-enoyl-[acp] + H2O (R04568, EC 4.2.1.59). Catalysed by 3-hydroxyacyl-[acyl-carrier protein] dehydratase / trans-2-decenoyl-[acyl-carrier protein] isomerase: fabA.
- Tetradecanoyl-[acp] + Malonyl-[acyl-carrier protein] => 3-Oxohexadecanoyl-[acp]. Tetradecanoyl-[acp] + Malonyl-[acyl-carrier protein] <=> 3-Oxohexadecanoyl-[acp] + CO2 + Acyl-carrier protein (R04968, EC 2.3.1.179, 2.3.1.41). Catalysed by 3-oxoacyl-[acyl-carrier-protein] synthase I: fabB; 3-oxoacyl-[acyl-carrier-protein] synthase II: fabF.
- (3R)-3-Hydroxypalmitoyl-[acyl-carrier protein] => trans-Hexadec-2-enoyl-[acp]. (3R)-3-Hydroxypalmitoyl-[acyl-carrier protein] <=> trans-Hexadec-2-enoyl-[acp] + H2O (R04544, EC 4.2.1.59). Catalysed by 3-hydroxyacyl-[acyl-carrier protein] dehydratase / trans-2-decenoyl-[acyl-carrier protein] isomerase: fabA.
- Acetyl-CoA => Malonyl-CoA. ATP + Acetyl-CoA + HCO3- <=> ADP + Orthophosphate + Malonyl-CoA (R00742, EC 6.4.1.2). Catalysed by acetyl-CoA carboxylase, biotin carboxylase subunit: accC (ACSEYT_13795); acetyl-CoA carboxylase carboxyl transferase subunit beta: accD (ACSEYT_04280); acetyl-CoA carboxylase biotin carboxyl carrier protein: accB (ACSEYT_13790).
- Hexadecanoyl-[acp] => 3-Oxostearoyl-[acp]. Hexadecanoyl-[acp] + Malonyl-[acyl-carrier protein] <=> 3-Oxostearoyl-[acp] + Acyl-carrier protein + CO2 (R07762, EC 2.3.1.179, 2.3.1.41). Catalysed by 3-oxoacyl-[acyl-carrier-protein] synthase I: fabB; 3-oxoacyl-[acyl-carrier-protein] synthase II: fabF.

Name of this pathway: Fatty acid metabolism - Vibrio cidicii
KEGG pathway vcid01212
Class: Pathway map

Modules complete in this genome:
- beta-Oxidation (M00087)
